ModelinRefCondition_pgp183_6_9_12_c (bgoli/cbmpy-dev): Transport
Organism: an organism or community that the file does not name
35 reactions.
The model file names no subsystems; reactions are grouped by the subsystem or pathway that their identifiers have in BiGG, VMH, KEGG or MetaCyc, so a group may be only a fragment of its pathway.

1. ETOHtpp
   Ethanol [periplasm] ⇌ Ethanol [cytosol]

2. D-fructose transport in via proton symport (periplasm)
   H+ [periplasm] + D-Fructose [periplasm] → H+ [cytosol] + D-Fructose [cytosol]

3. sucrose ABC transporter (periplasm)
   ATP [cytosol] + H2O [cytosol] + Sucrose [periplasm] → ADP [cytosol] + H+ [cytosol] + Phosphate [cytosol] + Sucrose [cytosol]

4. pyruvate transport via diffusion (periplasm to cytosol)
   H+ [periplasm] + Pyruvate [periplasm] ⇌ H+ [cytosol] + Pyruvate [cytosol]

5. spermidine transport in via proton symport
   H+ [periplasm] + Spermidine [periplasm] → H+ [cytosol] + Spermidine [cytosol]

6. alpha-ketoglutarate transport via diffusion (periplasm to cytosol)
   H+ [periplasm] + 2-Oxoglutarate [periplasm] ⇌ H+ [cytosol] + 2-Oxoglutarate [cytosol]

7. Cobalt (Co+2) ABC transporter (periplasm)
   ATP [cytosol] + H2O [cytosol] + Co2+ [periplasm] → ADP [cytosol] + H+ [cytosol] + Phosphate [cytosol] + Co2+ [cytosol]

8. ARGDH
   H2O [cytosol] + L-Arginine [cytosol] + FAD [cytosol] → Ammonium [cytosol] + 5-Guanidino-2-oxopentanoate [cytosol] + FADH2 [extracellular space]

9. Photon transport ext
   Photon [extracellular space] ⇌ Photon [periplasm]

10. Photon transport pp
   Photon [periplasm] ⇌ Photon [cytosol]

11. Copper (Cu+2) ABC transporter (periplasm)
   ATP [cytosol] + H2O [cytosol] + Cu2+ [periplasm] → ADP [cytosol] + H+ [cytosol] + Phosphate [cytosol] + Cu2+ [cytosol]

12. Copper (Cu+2) ABC transporter (periplasm), EC 3.6.3, 3.6.3.4
   ATP [cytosol] + H2O [cytosol] + Cu2+ [cytosol] → ADP [cytosol] + H+ [cytosol] + Phosphate [cytosol] + Cu2+ [thylakoid lumen]

13. Active co2 transporter facilitator (tilacoide)
   3 H+ [cytosol] + H2O [cytosol] + NADPH [cytosol] + Plastoquinone [thylakoid lumen] + CO2 [periplasm] → NADP+ [cytosol] + Bicarbonate [cytosol] + 3 H+ [thylakoid lumen] + Plastoquinol [thylakoid lumen]

14. succinate transport via diffusion (periplasm to cytosol)
   H+ [periplasm] + Succinate [periplasm] ⇌ H+ [cytosol] + Succinate [cytosol]

15. SUCD2pp
   Plastoquinone [periplasm] + FADH2 [extracellular space] → Plastoquinol [periplasm] + FAD [cytosol]

16. glycine transport via ABC system
   ATP [cytosol] + H2O [cytosol] + Glycine [periplasm] → ADP [cytosol] + H+ [cytosol] + Phosphate [cytosol] + Glycine [cytosol]

17. Glucosylglycerol transport via diffusion (extracellular to periplasm)
   2-(beta-D-Glucosyl)-sn-glycerol [extracellular space] ⇌ 2-(beta-D-Glucosyl)-sn-glycerol [periplasm]

18. Glucosylglycerol ABC transporter (periplasm)
   ATP [cytosol] + H2O [cytosol] + 2-(beta-D-Glucosyl)-sn-glycerol [periplasm] → ADP [cytosol] + H+ [cytosol] + Phosphate [cytosol] + 2-(beta-D-Glucosyl)-sn-glycerol [cytosol]

19. pyruvate transport via diffusion (periplasm to cytosol)
   H+ [periplasm] + Citrate [periplasm] ⇌ H+ [cytosol] + Citrate [cytosol]

20. SUCD2u
   Plastoquinone [thylakoid lumen] + FADH2 [extracellular space] → Plastoquinol [thylakoid lumen] + FAD [cytosol]

21. Ni (Ni+2) transport via diffusion (extracellular to periplasm)
   nickel [extracellular space] ⇌ nickel [periplasm]

22. Nickle (Ni+2) ABC transporter (periplasm)
   ATP [cytosol] + H2O [cytosol] + nickel [periplasm] → ADP [cytosol] + H+ [cytosol] + Phosphate [cytosol] + nickel [cytosol]

23. L-serine transport via ABC system (periplasm)
   ATP [cytosol] + H2O [cytosol] + L-Serine [periplasm] → ADP [cytosol] + H+ [cytosol] + Phosphate [cytosol] + L-Serine [cytosol]

24. NDH2_pp
   H+ [cytosol] + NADH [cytosol] + Plastoquinone [periplasm] → NAD+ [cytosol] + Plastoquinol [periplasm]

25. Malate transport via diffusion (periplasm to cytosol)
   H+ [periplasm] + L-Malate [periplasm] ⇌ H+ [cytosol] + L-Malate [cytosol]

26. Potasium transport via diffusion (extracellular to periplasm)
   potassium [extracellular space] ⇌ potassium [periplasm]

27. Potasium ireversible transport (periplasm)
   H+ [periplasm] + potassium [periplasm] → H+ [cytosol] + potassium [cytosol]

28. TRAP system glutamate simport (periplasm)
   H+ [periplasm] + L-Glutamate [periplasm] → H+ [cytosol] + L-Glutamate [cytosol]

29. fumarate transport via diffusion (periplasm to cytosol)
   H+ [periplasm] + Fumarate [periplasm] ⇌ H+ [cytosol] + Fumarate [cytosol]

30. Active co2 transporter facilitator (periplasm)
   3 H+ [cytosol] + H2O [cytosol] + NADPH [cytosol] + Plastoquinone [periplasm] + CO2 [periplasm] → NADP+ [cytosol] + Bicarbonate [cytosol] + 3 H+ [periplasm] + Plastoquinol [periplasm]

31. O2 transport (diffusion), pp
   O2 [periplasm] ⇌ O2 [cytosol]

32. BiomassPept
   Peptidoglycan subunit of Synechocystis sp. PCC8603 [periplasm] + 0.83 ATP [cytosol] + 0.83 H2O [cytosol] → 0.83 ADP [cytosol] + 0.83 Phosphate [cytosol] + 0.83 H+ [cytosol] + Biomass Peptidoglycan [periplasm]

33. 23DBtex
   butane-2,3-diol [extracellular space] ⇌ butane-2,3-diol [periplasm]

34. 23DBtpp
   butane-2,3-diol [periplasm] ⇌ butane-2,3-diol [cytosol]

35. iron (III) transport via ABC system, EC 3.6.3.30
   ATP [cytosol] + H2O [cytosol] + Fe3+ [periplasm] → ADP [cytosol] + H+ [cytosol] + Phosphate [cytosol] + Fe3+ [cytosol]